. (ModelSEED/MicrobiomeNotebooks): Methane metabolism
Organism: an organism or community that the file does not name
12 reactions and 8 genes.
The model file names no subsystems; reactions are grouped by the subsystem or pathway that their identifiers have in BiGG, VMH, KEGG or MetaCyc, so a group may be only a fragment of its pathway.

1. methanol:NAD+ oxidoreductase (rxn00430_c0), EC 1.1.1.244
   NAD + Methanol ⇌ NADH + Formaldehyde + H+  (cytosol)
   Genes: LIDFCI_23220

2. S-(hydroxymethyl)glutathione synthase (rxn04791_c0), EC 4.4.1.22
   GSH + Formaldehyde ⇌ S-(Hydroxymethyl)glutathione  (cytosol)

3. sulfopyruvate carboxy-lyase (rxn04026_c0), EC 4.1.1.79
   H+ + 3-Sulfopyruvate → CO2 + Sulfoacetaldehyde  (cytosol)

4. 7-mercaptoheptanoylthreonine synthase (rxn10425_c0)
   ATP + L-Threonine + 7-mercaptoheptanoic acid → ADP + Phosphate + H+ + 7-mercaptoheptanoylthreonine  (cytosol)

5. coenzyme b synthatse (rxn10475_c0), EC 2.7.1.-
   7-mercaptoheptanoylthreonine + ATP → ADP + HTP  (cytosol)

6. (2S)-lactyl-2-diphospho-5'-guanosine:7,8-didemethyl-8-hydroxy-5-deazariboflavin lactylphosphotransferase (rxn16235_c0), EC 2.7.8.28
   7,8-didemethyl-8-hydroxy-5-deazariboflavin + lactyl-(2)-diphospho-(5')-guanosine → H+ + GMP + 10-[(2S,3S,4R)-5-{[(1S)-1-carboxylatoethyl phosphonato]oxy}-2,3,4-trihydroxypentyl]-8-hydroxy- 2,4-dioxo-2H,3H,4H,10H-pyrimido[4,5-b]quinolin-3-ide  (cytosol)

7. L-glutamate:coenzyme F420-0 ligase (GDP-forming) (rxn16236_c0), EC 6.3.2.31
   10-[(2S,3S,4R)-5-{[(1S)-1-carboxylatoethyl phosphonato]oxy}-2,3,4-trihydroxypentyl]-8-hydroxy- 2,4-dioxo-2H,3H,4H,10H-pyrimido[4,5-b]quinolin-3-ide + L-Glutamate + GTP → Coenzyme F420-1 + Phosphate + GDP + H+  (cytosol)

8. L-glutamate:coenzyme F420-1 ligase (GDP-forming) (rxn16237_c0), EC 6.3.2.34
   L-Glutamate + GTP + Coenzyme F420-1 → Phosphate + GDP + H+ + Coenzyme F420  (cytosol)

9. L-glutamate:coenzyme gamma-F420-2 (ADP-forming) (rxn16238_c0), EC 6.3.2.32
   Coenzyme F420 + ATP + L-Glutamate → ADP + Phosphate + H+ + 5-O-({[(2S)-1-{[(1S)-1-carboxylato-4-{[(1S)-1-carboxylato-4-{[(1S)-1,3-dicarboxylatopropyl]amino}-4-oxobutyl]amino}-4-oxobutyl]amino}-1-oxopropan-2-yl]oxy}phosphinato)-1-deoxy-1-(8-hydroxy-2,4-dioxo-2H-pyrimido[4,5-b]quinolin-3-id-10(4H)-yl)-D-ribitol  (cytosol)

10. ATP:D-fructose-6-phosphate 1-phosphotransferase (rxn00545_c0), EC 2.7.1.11
   ATP + D-fructose-6-phosphate → ADP + H+ + D-fructose-1,6-bisphosphate  (cytosol)
   Genes: LIDFCI_00725 or LIDFCI_17325 or LIDFCI_23770

11. D-Fructose-1,6-bisphosphate 1-phosphohydrolase (rxn00549_c0), EC 3.1.3.11
   H2O + D-fructose-1,6-bisphosphate → Phosphate + D-fructose-6-phosphate  (cytosol)
   Genes: LIDFCI_05765

12. D-fructose-1,6-bisphosphate D-glyceraldehyde-3-phosphate-lyase (glycerone-phosphate-forming) (rxn00786_c0), EC 4.1.2.13
   D-fructose-1,6-bisphosphate ⇌ Glycerone-phosphate + Glyceraldehyde3-phosphate  (cytosol)
   Genes: LIDFCI_12050 or LIDFCI_00705 or LIDFCI_11850

Genes: LIDFCI_00725, LIDFCI_17325, LIDFCI_23770, LIDFCI_05765, LIDFCI_12050, LIDFCI_00705, LIDFCI_11850, LIDFCI_23220